Citric Acid Cycle in an organism or community that the file does not name
Subsystem of Milne2011 - Genome-scale metabolic network of Clostridium beijerinckii (iCB925) (MathCancer/PhysiCell), a genome-scale metabolic model of an organism or community that the file does not name. It holds 7 reactions and 6 genes.
The model file names no subsystems; reactions are grouped by the subsystem or pathway that their identifiers have in BiGG, VMH, KEGG or MetaCyc, so a group may be only a fragment of its pathway.

- accoa + h2o + oaa → cit + coa + h in the cytoplasm. Citrate synthase (EC 2.3.3.1, 2.3.3.16, 2.3.3.3), no gene assigned.
- cit → icit in the cytoplasm. Aconitate hydratase (EC 4.2.1.3), encoded by Cbei_0070.
- icit + nadp → akg + co2 + nadph in the cytoplasm. ICDHy, encoded by Cbei_4199.
- h + nadh + oaa → mal-L + nad in the cytoplasm. Malate dehydrogenase (EC 1.1.1.299, 1.1.1.37), encoded by Cbei_0331.
- mal-L → fum + h2o in the cytoplasm. Fumarase (EC 4.2.1.2), encoded by Cbei_0189 or Cbei_0190.
- fum + mql8 → mqn8 + succ in the cytoplasm. Fumarate reductase, encoded by Cbei_0793.
- adp + pi + succoa → atp + coa + succ in the cytoplasm. Succinyl-CoA synthetase (ADP-forming) (EC 6.2.1.5), no gene assigned.